Path2Models BMID000000141328: Methane metabolism
Organism: Bifidobacterium animalis subsp. lactis (strain Bl-04 / DGCC2908 / RB 4825 / SD5219)
11 reactions and 16 genes.
The model assigns no subsystems; reactions are grouped by the KEGG pathway of their KEGG reaction, so a group may be only a fragment of its pathway. Arrows are two-way because the pipeline did not curate directions.

1. D-fructose-1,6-bisphosphate D-glyceraldehyde-3-phosphate-lyase (glycerone-phosphate-forming), EC 4.1.2.13
   D-fructofuranose 1,6-bisphosphate(4-) ⇌ D-glyceraldehyde 3-phosphate + glycerone phosphate  (intracellular)
   Genes: Balac_0128
   KEGG R01068, R01070

2. 3-Phosphoserine:2-oxoglutarate aminotransferase, EC 2.6.1.52
   2-oxoglutarate + O-phospho-L-serine ⇌ 3-phospho-hydroxypyruvate + L-glutamate  (intracellular)
   Genes: Balac_0451
   KEGG R04173

3. 3-Phospho-D-glycerate:NAD+ 2-oxidoreductase, EC 1.1.1.95
   H(+) + NADH(2-) + 3-phospho-hydroxypyruvate ⇌ 3-phospho-D-glycerate + NAD(+)  (intracellular)
   Genes: Balac_1209
   KEGG R01513

4. 2-Phospho-D-glycerate 2,3-phosphomutase, EC 5.4.2.1, 5.4.2.4
   3-phospho-D-glycerate ⇌ 2-phospho-D-glycerate  (intracellular)
   Genes: Balac_0446 or Balac_0746 or Balac_0751 or Balac_0942 or Balac_1574
   KEGG R01518

5. 2-phospho-D-glycerate hydro-lyase (phosphoenolpyruvate-forming), EC 4.2.1.11
   H2O + phosphoenolpyruvate ⇌ 2-phospho-D-glycerate  (intracellular)
   Genes: Balac_1017
   KEGG R00658

6. O-phospho-L-serine phosphohydrolase, EC 3.1.3.2, 3.1.3.26, 3.1.3.3, 3.1.3.8
   H2O + O-phospho-L-serine ⇌ L-serine + phosphate  (intracellular)
   Genes: Balac_0635
   KEGG R00582

7. acetyl-CoA:phosphate acetyltransferase, EC 2.3.1.8
   CoA + acetyl phosphate(2-) ⇌ acetyl-CoA(4-) + phosphate  (intracellular)
   Genes: Balac_0972
   KEGG R00230

8. pyruvate:ferredoxin 2-oxidoreductase (CoA-acetylating), EC 1.2.7.-, 1.2.7.1
   H(+) + CO(2) + reduced ferredoxin + acetyl-CoA(4-) ⇌ CoA + oxidized ferredoxin + pyruvate  (intracellular)
   Genes: Balac_0700 or Balac_1083
   KEGG R01196

9. ATP:pyruvate,water phosphotransferase, EC 2.7.9.2
   H2O + pyruvate + ATP ⇌ 2 H(+) + AMP + phosphoenolpyruvate + phosphate  (intracellular)
   Genes: Balac_0984
   KEGG R00199

10. phosphate:oxaloacetate carboxy-lyase (adding phosphate;phosphoenolpyruvate-forming), EC 4.1.1.31
   H(+) + oxaloacetate + phosphate ⇌ CO(2) + H2O + phosphoenolpyruvate  (intracellular)
   Genes: Balac_0070
   KEGG R00345

11. ATP:acetate phosphotransferase, EC 2.7.2.1, 2.7.2.15
   acetyl phosphate(2-) + ADP ⇌ acetate + ATP  (intracellular)
   Genes: Balac_0973
   KEGG R00315

Genes: Balac_0128, Balac_1017, Balac_0446, Balac_0746, Balac_0751, Balac_0942, Balac_1574, Balac_1209, Balac_0451, Balac_0635, Balac_0972, Balac_0973, Balac_0070, Balac_0700, Balac_1083, Balac_0984